# Pantothenate and CoA biosynthesis - Bacillus thuringiensis HD-771
KEGG pathway bti00770
Organism: Bacillus thuringiensis HD-771 (Prokaryotes > Bacteria > Bacilli > Bacillus)
Projected from a reference pathway through KEGG orthologs, so not all of it need apply to this organism.
Class: Metabolism > Metabolism of cofactors and vitamins

Pantothenate biosynthesis, valine/L-aspartate => pantothenate (module M00119, complete in this genome)
1. L-Valine <=> 3-Methyl-2-oxobutanoic acid. L-Valine + 2-Oxoglutarate <=> 3-Methyl-2-oxobutanoic acid + L-Glutamate (R01214, EC 2.6.1.42). Catalysed by branched-chain amino acid aminotransferase: BTG_11545, BTG_13760.
2. 3-Methyl-2-oxobutanoic acid => 2-Dehydropantoate. 5,10-Methylenetetrahydrofolate + 3-Methyl-2-oxobutanoic acid + H2O <=> Tetrahydrofolate + 2-Dehydropantoate (R01226, EC 2.1.2.11). Catalysed by 3-methyl-2-oxobutanoate hydroxymethyltransferase: panB (BTG_13045).
3. 2-Dehydropantoate <=> (R)-Pantoate. (R)-Pantoate + NADP+ <=> 2-Dehydropantoate + NADPH + H+ (R02472, EC 1.1.1.169). Catalysed by 2-dehydropantoate 2-reductase: BTG_11410, BTG_30165.
4. New starting compound: L-Aspartate => beta-Alanine. L-Aspartate <=> beta-Alanine + CO2 (R00489, EC 4.1.1.11). Catalysed by aspartate 1-decarboxylase: BTG_13035.
5. (R)-Pantoate + beta-Alanine => Pantothenate. ATP + (R)-Pantoate + beta-Alanine <=> AMP + Diphosphate + Pantothenate (R02473, EC 6.3.2.1). Catalysed by pantoate--beta-alanine ligase: panC (BTG_13040).

Coenzyme A biosynthesis, pantothenate => CoA (module M00120, complete in this genome)
1. Pantothenate => D-4'-Phosphopantothenate. ATP + Pantothenate <=> ADP + D-4'-Phosphopantothenate (R03018, EC 2.7.1.33). Catalysed by type III pantothenate kinase: BTG_20575; type II pantothenate kinase: BTG_04850.
2. D-4'-Phosphopantothenate => (R)-4'-Phosphopantothenoyl-L-cysteine. CTP + D-4'-Phosphopantothenate + L-Cysteine <=> CMP + Diphosphate + (R)-4'-Phosphopantothenoyl-L-cysteine (R04231, EC 6.3.2.5). Catalysed by phosphopantothenoylcysteine decarboxylase / phosphopantothenate---cysteine ligase: BTG_30435.
3. (R)-4'-Phosphopantothenoyl-L-cysteine => Pantetheine 4'-phosphate. (R)-4'-Phosphopantothenoyl-L-cysteine <=> Pantetheine 4'-phosphate + CO2 (R03269, EC 4.1.1.36). Catalysed by phosphopantothenoylcysteine decarboxylase / phosphopantothenate---cysteine ligase: BTG_30435.
4. Pantetheine 4'-phosphate <=> Dephospho-CoA. ATP + Pantetheine 4'-phosphate <=> Diphosphate + Dephospho-CoA (R03035, EC 2.7.7.3). Catalysed by pantetheine-phosphate adenylyltransferase: coaD (BTG_29785).
5. Dephospho-CoA => CoA. ATP + Dephospho-CoA <=> ADP + CoA (R00130, EC 2.7.1.24). Catalysed by dephospho-CoA kinase: coaE (BTG_25945).

Further reactions
- 3-Aminopropanal => beta-Alanine. 3-Aminopropanal + NAD+ + H2O <=> beta-Alanine + NADH + H+ (R00904, EC 1.2.1.3). Catalysed by aldehyde dehydrogenase (NAD+): BTG_01610, BTG_05180, BTG_14315.
- CoA + Apo-[acyl-carrier protein] => Acyl-carrier protein + Adenosine 3',5'-bisphosphate. CoA + Apo-[acyl-carrier protein] <=> Adenosine 3',5'-bisphosphate + Acyl-carrier protein (R01625, EC 2.7.8.7, 2.7.8.-). Catalysed by holo-[acyl-carrier protein] synthase: acpS (BTG_19740); 4'-phosphopantetheinyl transferase: BTG_07705, BTG_08285.
- Pyruvate => (S)-2-Acetolactate. (S)-2-Acetolactate + CO2 <=> 2 Pyruvate (R00226, EC 2.2.1.6). Catalysed by acetolactate synthase I/II/III large subunit: BTG_11540, BTG_13755, BTG_16890; acetolactate synthase I/III small subunit: BTG_11535, ilvH (BTG_13750).
- (S)-2-Acetolactate => (R)-2,3-Dihydroxy-3-methylbutanoate. (R)-2,3-Dihydroxy-3-methylbutanoate + NADP+ <=> (S)-2-Acetolactate + NADPH + H+ (R04439, EC 1.1.1.86). Catalysed by ketol-acid reductoisomerase: BTG_11530, BTG_13745.
- (R)-2,3-Dihydroxy-3-methylbutanoate => 3-Methyl-2-oxobutanoic acid. (R)-2,3-Dihydroxy-3-methylbutanoate <=> 3-Methyl-2-oxobutanoic acid + H2O (R04441, EC 4.2.1.9). Catalysed by dihydroxy-acid dehydratase: BTG_11525.
- Pantetheine => Pantetheine 4'-phosphate. ATP + Pantetheine <=> ADP + Pantetheine 4'-phosphate (R02971, EC 2.7.1.33). Catalysed by type III pantothenate kinase: BTG_20575; type II pantothenate kinase: BTG_04850.
- N-((R)-Pantothenoyl)-L-cysteine => (R)-4'-Phosphopantothenoyl-L-cysteine. ATP + N-((R)-Pantothenoyl)-L-cysteine <=> ADP + (R)-4'-Phosphopantothenoyl-L-cysteine (R04391, EC 2.7.1.33). Catalysed by type III pantothenate kinase: BTG_20575; type II pantothenate kinase: BTG_04850.

Compounds on the reference map, across all species
CoA; Pyruvate; L-Aspartate; Adenosine 3',5'-bisphosphate; L-Cysteine; beta-Alanine; Uracil; 3-Methyl-2-oxobutanoic acid; L-Valine; Acyl-carrier protein; 5,6-Dihydrouracil; (R)-Pantoate; Spermine; Pantetheine; Pantothenate; Dephospho-CoA; 2-Dehydropantoate; (R)-4-Dehydropantoate; (R)-3,3-Dimethylmalate; Pantetheine 4'-phosphate; 3-Ureidopropionate; D-4'-Phosphopantothenate; Apo-[acyl-carrier protein]; N-((R)-Pantothenoyl)-L-cysteine; (R)-2,3-Dihydroxy-3-methylbutanoate; (R)-4'-Phosphopantothenoyl-L-cysteine; 3-Aminopropanal; Pantothenol; (S)-2-Acetolactate; (R)-4-Phosphopantoate

Modules complete in this genome
- Valine/isoleucine biosynthesis, pyruvate => valine / 2-oxobutanoate => isoleucine (M00019)
- Pantothenate biosynthesis, valine/L-aspartate => pantothenate (M00119)
- Coenzyme A biosynthesis, pantothenate => CoA (M00120)

Related pathways
- Glycolysis / Gluconeogenesis; Pyrimidine metabolism; Alanine, aspartate and glutamate metabolism; Cysteine and methionine metabolism; Arginine and proline metabolism; beta-Alanine metabolism; Propanoate metabolism
